One subsystem of gel_reference_model (margu2/iGEL604-GEM), a genome-scale metabolic model of an organism or community that the file does not name: 20 reactions and 30 genes.

- ATP + CoA + Succinate <=> ADP + Orthophosphate + Succinyl-CoA in the system. Succinate:CoA ligase (ADP-forming) (EC 6.2.1.5), encoded by IB49_16275 or IB49_16270. Included by getKEGGModelForOrganism (without HMMs)
- (R)-Methylmalonyl-CoA <=> Succinyl-CoA in the system. (R)-Methylmalonyl-CoA CoA-carbonylmutase (EC 5.4.99.2), encoded by IB49_03630 or IB49_03635. Included by getKEGGModelForOrganism (without HMMs)
- NAD+ + CoA + 3-Oxopropanoate <=> NADH + CO2 + Acetyl-CoA + H+ in the system. 3-Oxopropanoate:NAD+ oxidoreductase (decarboxylating, CoA-acetylating) (EC 1.2.1.18, 1.2.1.27), encoded by IB49_01755. Included by getKEGGModelForOrganism (without HMMs)
- 2 Acetyl-CoA <=> CoA + Acetoacetyl-CoA in the system. acetyl-CoA:acetyl-CoA C-acetyltransferase (EC 2.3.1.9, 2.3.1.16), encoded by IB49_00260 or IB49_01860 or IB49_09535 or IB49_05740 or IB49_07135. Included by getKEGGModelForOrganism (without HMMs)
- NADP+ + CoA + 3-Oxopropanoate <=> NADPH + CO2 + Acetyl-CoA + H+ in the system. 3-Oxopropanoate:NADP+ oxidoreductase (decarboxylating, CoA-acetylating) (EC 1.2.1.18), encoded by IB49_01755. Included by getKEGGModelForOrganism (without HMMs)
- ATP + Acetyl-CoA + HCO3- <=> ADP + Orthophosphate + Malonyl-CoA in the system. acetyl-CoA:carbon-dioxide ligase (ADP-forming) (EC 6.4.1.2), encoded by IB49_03790 or IB49_18360 or IB49_05590 or IB49_05595 or IB49_03795 or IB49_18365. Included by getKEGGModelForOrganism (without HMMs)
- NAD+ + CoA + (S)-Methylmalonate semialdehyde <=> NADH + CO2 + H+ + Propanoyl-CoA in the system. (S)-Methylmalonate semialdehyde:NAD+ oxidoreductase (CoA-propanoylating) (EC 1.2.1.27), encoded by IB49_01755. Included by getKEGGModelForOrganism (without HMMs)
- Orthophosphate + Propanoyl-CoA <=> CoA + Propanoyl phosphate in the system. propanoyl-CoA:phosphate propanoyltransferase (EC 2.3.1.8, 2.3.1.222), encoded by IB49_09645 or IB49_15075. Included by getKEGGModelForOrganism (without HMMs)
- ATP + Propanoate <=> ADP + Propanoyl phosphate in the system. ATP:propanoate phosphotransferase (EC 2.7.2.1, 2.7.2.15), encoded by IB49_05785. Included by getKEGGModelForOrganism (without HMMs)
- CoA + Propionyladenylate <=> AMP + Propanoyl-CoA in the system. Propionyladenylate:CoA propionyltransferase (EC 6.2.1.1, 6.2.1.17), encoded by IB49_05825. Included by getKEGGModelForOrganism (without HMMs)
- ATP + Propanoyl-CoA + HCO3- <=> ADP + Orthophosphate + (S)-Methylmalonyl-CoA in the system. propanoyl-CoA:carbon-dioxide ligase (ADP-forming) (EC 6.4.1.3), encoded by IB49_03530. Included by getKEGGModelForOrganism (without HMMs)
- (R)-Methylmalonyl-CoA <=> (S)-Methylmalonyl-CoA in the system. Methylmalonyl-CoA epimerase (EC 5.1.99.1), encoded by IB49_03535. Included by getKEGGModelForOrganism (without HMMs)
- Propanoyl-CoA + Enzyme N6-(dihydrolipoyl)lysine <=> CoA + Enzyme N6-(S-propyldihydrolipoyl)lysine in the system. propanoyl-CoA:enzyme N6-(dihydrolipoyl)lysine S-propanoyltransferase (EC 2.3.1.168), encoded by IB49_03665. Included by getKEGGModelForOrganism (without HMMs)
- Enzyme N6-(lipoyl)lysine + 2-(alpha-Hydroxypropyl)thiamine diphosphate <=> Thiamin diphosphate + Enzyme N6-(S-propyldihydrolipoyl)lysine in the system. R10997 (EC 1.2.4.4), encoded by IB49_03680 or IB49_03675. Included by getKEGGModelForOrganism (without HMMs)
- Thiamin diphosphate + 2-Oxobutanoate <=> CO2 + 2-(alpha-Hydroxypropyl)thiamine diphosphate in the system. R10996 (EC 1.2.4.4), encoded by IB49_03680 or IB49_03675. Included by getKEGGModelForOrganism (without HMMs)
- NAD+ + 2-Hydroxybutanoic acid <=> NADH + H+ + 2-Oxobutanoate in the system. 2-hydroxybutyrate:NAD+ oxidoreductase (EC 1.1.1.27), encoded by IB49_12995. Included by getKEGGModelForOrganism (without HMMs)
- Glycerone phosphate <=> Orthophosphate + Methylglyoxal in the system. glycerone-phosphate phosphate-lyase (methylglyoxal-forming) (EC 4.2.3.3), encoded by IB49_02685. Included by getKEGGModelForOrganism (without HMMs)
- NADP+ + (S)-Lactaldehyde <=> NADPH + H+ + Methylglyoxal in the system. (S)-lactaldehyde:NADP+ oxidoreductase (EC 1.1.1.283, 1.2.1.49), encoded by IB49_13225. Included by getKEGGModelForOrganism (without HMMs)
- ATP + Propanoate <=> Diphosphate + Propionyladenylate in the system. ATP:propanoate adenylyltransferase (EC 6.2.1.1, 6.2.1.17), encoded by IB49_05825. Included by getKEGGModelForOrganism (without HMMs)
- NAD+ + Enzyme N6-(dihydrolipoyl)lysine <=> NADH + H+ + Enzyme N6-(lipoyl)lysine in the system. enzyme N6-(dihydrolipoyl)lysine:NAD+ oxidoreductase (EC 1.8.1.4), encoded by IB49_03685 or IB49_15580. Included by getKEGGModelForOrganism (without HMMs)

Subsystem: Propanoate metabolism